Glutathione metabolism in [Clostridium] sp. CAG:349 (metagenomic species pangenome msp_0854)
Subsystem of Gut microbiome atlas model msp_0854, a genome-scale metabolic model of [Clostridium] sp. CAG:349 (metagenomic species pangenome msp_0854). It holds 6 reactions.
The model file names no subsystems; reactions are grouped by the subsystem or pathway that their identifiers have in BiGG, VMH, KEGG or MetaCyc, so a group may be only a fragment of its pathway.

1. 5-Oxoproline amidohydrolase (ATP-hydrolysing) (rxn00186), EC 3.5.2.9
   2 H2O + ATP + 5-Oxoproline -> ADP + Phosphate + L-Glutamate + H+  (cytosol)

2. glutathione hydralase (periplasmic) (rxn00350), EC 2.3.2.2, 3.4.11.4
   H2O + GSH <-> L-Glutamate + Cys-Gly  (cytosol)

3. membrane alanyl aminopeptidase (rxn00650), EC 3.4.11.2, 3.4.11.1, 3.4.11.23, 3.4.13.3
   H2O + Cys-Gly <-> Glycine + L-Cysteine  (cytosol)

4. Isocitrate:NADP+ oxidoreductase (decarboxylating) (rxn00198), EC 1.1.1.42
   NADP + Isocitrate -> NADPH + CO2 + 2-Oxoglutarate  (cytosol)

5. 2'-deoxyribonucleoside-diphosphate:tryparedoxin-disulfide (rxn12053), EC 1.17.4.1
   H2O + 2'-Deoxyribonucleoside diphosphate + Tryparedoxin disulfide -> 2 H+ + Ribonucleoside diphosphate + Tryparedoxin  (cytosol)

6. 2'-deoxyribonucleoside-diphosphate:trypanothione-disulfide (rxn12054), EC 1.17.4.1
   TSH + Ribonucleoside diphosphate -> H2O + TSST + 2'-Deoxyribonucleoside diphosphate  (cytosol)